SRR9205543.asm1 (Gibbons-Lab/2021_microbiome_course_data): Cofactor and Prosthetic Group Biosynthesis
Organism: an organism or community that the file does not name
127 reactions and 107 genes.
The model file names no subsystems; reactions are grouped by the subsystem or pathway that their identifiers have in BiGG, VMH, KEGG or MetaCyc, so a group may be only a fragment of its pathway.

reaction | equation | compartment | EC | gene rule | PMID
ADCS: 4-amino-4-deoxychorismate synthase | Chorismate + L-Glutamine -> 4-amino-4-deoxychorismate + L-Glutamate | cytosol | 2.6.1.85 | k141_15_106 or k141_6_120 or k141_6_121 or (k141_15_106 and k141_6_121) or (k141_6_120 and k141_6_121) | -
ADCL: 4-aminobenzoate synthase | 4-amino-4-deoxychorismate -> 4-Aminobenzoate + H+ + Pyruvate | cytosol | 4.1.3.38 | k141_15_106 | -
DHPS2: Dihydropteroate synthase | 4-Aminobenzoate + 6-hydroxymethyl-dihydropterin pyrophosphate -> Dihydropteroate + Diphosphate | cytosol | 2.5.1.15 | k141_88_269 | -
DHFS: Dihydrofolate synthase | ATP + Dihydropteroate + L-Glutamate -> ADP + 7,8-Dihydrofolate + H+ + Phosphate | cytosol | 6.3.2.12, 6.3.2.17 | k141_50_121 | -
DHFR: Dihydrofolate reductase | 7,8-Dihydrofolate + H+ + Nicotinamide adenine dinucleotide phosphate - reduced <-> Nicotinamide adenine dinucleotide phosphate + 5,6,7,8-Tetrahydrofolate | cytosol | 1.5.1.3 | k141_38_13 or k141_74_245 or k141_74_246 | -
DXPS: 1-deoxy-D-xylulose 5-phosphate synthase | Glyceraldehyde 3-phosphate + H+ + Pyruvate -> CO2 + 1-deoxy-D-xylulose 5-phosphate | cytosol | 2.2.1.7 | k141_53_20 or k141_77_128 | -
DXPRIi: 1-deoxy-D-xylulose reductoisomerase | 1-deoxy-D-xylulose 5-phosphate + H+ + Nicotinamide adenine dinucleotide phosphate - reduced -> 2-C-methyl-D-erythritol 4-phosphate + Nicotinamide adenine dinucleotide phosphate | cytosol | 1.1.1.267 | k141_74_210 | -
MEPCT: 2-C-methyl-D-erythritol 4-phosphate cytidylyltransferase | 2-C-methyl-D-erythritol 4-phosphate + CTP + H+ -> 4-(cytidine 5'-diphospho)-2-C-methyl-D-erythritol + Diphosphate | cytosol | 2.7.7.60 | k141_40_35 or k141_77_12 | -
CDPMEK: 4-(cytidine 5'-diphospho)-2-C-methyl-D-erythritol kinase | 4-(cytidine 5'-diphospho)-2-C-methyl-D-erythritol + ATP -> 2-phospho-4-(cytidine 5'-diphospho)-2-C-methyl-D-erythritol + ADP + H+ | cytosol | 2.7.1.148 | k141_6_47 | -
MECDPS: 2-C-methyl-D-erythritol 2,4-cyclodiphosphate synthase | 2-phospho-4-(cytidine 5'-diphospho)-2-C-methyl-D-erythritol -> 2-C-methyl-D-erythritol 2,4-cyclodiphosphate + CMP | cytosol | 4.6.1.12 | k141_77_12 | -
MECDPDH2: 2C-methyl-D-erythritol 2,4 cyclodiphosphate dehydratase | 2-C-methyl-D-erythritol 2,4-cyclodiphosphate + Nicotinamide adenine dinucleotide - reduced -> 1-hydroxy-2-methyl-2-(E)-butenyl 4-diphosphate + H2O + Nicotinamide adenine dinucleotide | cytosol | - | k141_46_34 | -
DMPPS: 1-hydroxy-2-methyl-2-(E)-butenyl 4-diphosphate reductase (dmpp) | 1-hydroxy-2-methyl-2-(E)-butenyl 4-diphosphate + H+ + Nicotinamide adenine dinucleotide - reduced -> Dimethylallyl diphosphate + H2O + Nicotinamide adenine dinucleotide | cytosol | 1.17.1.2 | k141_74_258 or k141_89_83 | -
DMATT: Dimethylallyltranstransferase | Dimethylallyl diphosphate + Isopentenyl diphosphate -> Geranyl diphosphate + Diphosphate | cytosol | 2.5.1.1 | k141_74_255 or k141_79_17 | -
GRTT: Geranyltranstransferase | Geranyl diphosphate + Isopentenyl diphosphate -> Farnesyl diphosphate + Diphosphate | cytosol | 2.5.1.10 | k141_29_271 or k141_74_255 or k141_79_17 | -
OCTDPS: Octaprenyl pyrophosphate synthase | Farnesyl diphosphate + 5 Isopentenyl diphosphate -> All-trans-Octaprenyl diphosphate + 5 Diphosphate | cytosol | 2.5.1.90 | k141_79_17 | -
DHNAOT4: 1,4-dihydroxy-2-naphthoate octaprenyltransferase | 1,4-Dihydroxy-2-naphthoate + H+ + All-trans-Octaprenyl diphosphate -> 2-Demethylmenaquinol 8 + CO2 + Diphosphate | cytosol | 2.5.1.74 | k141_74_223 | -
AMMQLT8: S-adenosylmethione:2-demthylmenaquinole methyltransferase (menaquinone 8) | 2-Demethylmenaquinol 8 + S-Adenosyl-L-methionine -> S-Adenosyl-L-homocysteine + H+ + Menaquinol 8 | cytosol | 2.1.1.163 | k141_76_20 | -
UDCPDPS: Undecaprenyl diphosphate synthase | Farnesyl diphosphate + 8 Isopentenyl diphosphate + H+ -> 8 Diphosphate + Undecaprenyl diphosphate | cytosol | 2.5.1.31 | k141_29_271 or (k141_29_271 and k141_79_17) | -
IPDPS: 1-hydroxy-2-methyl-2-(E)-butenyl 4-diphosphate reductase (ipdp) | 1-hydroxy-2-methyl-2-(E)-butenyl 4-diphosphate + H+ + Nicotinamide adenine dinucleotide - reduced -> H2O + Isopentenyl diphosphate + Nicotinamide adenine dinucleotide | cytosol | 1.17.1.2 | k141_74_258 or k141_89_83 | -
PDX5PS: Pyridoxine 5'-phosphate synthase | 1-deoxy-D-xylulose 5-phosphate + Nicotinamide adenine dinucleotide + O-Phospho-4-hydroxy-L-threonine -> CO2 + 2 H2O + H+ + Nicotinamide adenine dinucleotide - reduced + Pyridoxine 5'-phosphate + Phosphate | cytosol | - | k141_40_40 or k141_89_118 or (k141_40_40 and k141_89_118) | -
PDX5POi: Pyridoxine 5'-phosphate oxidase | O2 + Pyridoxine 5'-phosphate -> Hydrogen peroxide + Pyridoxal 5'-phosphate | cytosol | 1.4.3.5 | k141_23_174 | -
ALATA_D2: D-alanine transaminase | D-Alanine + Pyridoxal 5'-phosphate -> Pyridoxamine 5'-phosphate + Pyruvate | cytosol | - | k141_15_76 | -
HYPOE: Hypothetical enyme | H2O + Pyridoxamine 5'-phosphate -> Phosphate + Pyridoxamine | cytosol | 3.1.3.74 | - | -
PYDAMK: Pyridoxamine kinase | ATP + Pyridoxamine -> ADP + H+ + Pyridoxamine 5'-phosphate | cytosol | 2.7.1.35 | k141_74_111 | -
PYAM5PO: Pyridoxamine 5'-phosphate oxidase | H2O + O2 + Pyridoxamine 5'-phosphate -> Hydrogen peroxide + Ammonium + Pyridoxal 5'-phosphate | cytosol | 1.4.3.5 | k141_23_174 | -
ALATA_L2: Alanine transaminase | L-Alanine + Pyridoxal 5'-phosphate -> Pyridoxamine 5'-phosphate + Pyruvate | cytosol | - | k141_15_76 | -
PYDXPP: Pyridoxal 5-phosphate phosphatase | H2O + Pyridoxal 5'-phosphate -> Phosphate + Pyridoxal | cytosol | 3.1.3.74 | k141_88_39 | -
PDXPP: Pyridoxine 5-phosphate phosphatase | H2O + Pyridoxine 5'-phosphate -> Phosphate + Pyridoxine | cytosol | 3.1.3.74 | k141_88_39 | -
PYDXNK: Pyridoxine kinase | ATP + Pyridoxine -> ADP + H+ + Pyridoxine 5'-phosphate | cytosol | 2.7.1.35 | k141_74_111 | -
THZPSN: Thiazole phosphate synthesis | ATP + L-Cysteine + 1-deoxy-D-xylulose 5-phosphate + L-Tyrosine -> 4-Hydroxy-benzyl alcohol + 4-Methyl-5-(2-phosphoethyl)-thiazole + L-Alanine + AMP + CO2 + H2O + H+ + Diphosphate | cytosol | - | k141_59_19 or k141_6_12 or k141_6_16 or k141_88_107 or (k141_6_16 and k141_88_107) or (k141_6_12 and k141_6_15 and k141_6_16) or (k141_40_36 and k141_6_12 and k141_6_15 and k141_6_16) or (k141_6_10 and k141_6_12 and k141_6_15 and k141_6_16) | -
TMPPP: Thiamine-phosphate diphosphorylase | 2-Methyl-4-amino-5-hydroxymethylpyrimidine diphosphate + 4-Methyl-5-(2-phosphoethyl)-thiazole + H+ -> Diphosphate + Thiamin monophosphate | cytosol | 2.5.1.3 | k141_15_124 or k141_6_11 | -
TMPK: Thiamine-phosphate kinase | ATP + Thiamin monophosphate -> ADP + Thiamine diphosphate | cytosol | 2.7.4.16 | k141_74_5 | -
OXGDC2: 2-oxoglutarate decarboxylase | 2-Oxoglutarate + H+ + Thiamine diphosphate -> CO2 + Succinate semialdehyde-thiamin diphosphate anion | cytosol | 4.1.1.71 | k141_23_85 | -
SHCHCS2: 2-succinyl-6-hydroxy-2,4-cyclohexadiene 1-carboxylate synthase | Isochorismate + Succinate semialdehyde-thiamin diphosphate anion -> 2-Succinyl-6-hydroxy-2,4-cyclohexadiene-1-carboxylate + Pyruvate + Thiamine diphosphate | cytosol | - | k141_23_85 | -
SUCBZS: O-succinylbenzoate-CoA synthase | 2-Succinyl-6-hydroxy-2,4-cyclohexadiene-1-carboxylate -> H2O + O-Succinylbenzoate | cytosol | 4.2.1.113 | - | -
SUCBZL: O-succinylbenzoate-CoA ligase | ATP + Coenzyme A + O-Succinylbenzoate -> AMP + Diphosphate + O-Succinylbenzoyl-CoA | cytosol | 6.2.1.26 | k141_46_119 | -
DHNCOAS: 1,4-dihydroxy-2-napthoyl-CoA synthase | H+ + O-Succinylbenzoyl-CoA -> 1,4-dihydroxy-2-napthoyl-CoA + H2O | cytosol | - | k141_23_87 | -
DHNCOAT: 1,4-dihydroxy-2-napthoyl-CoA thioesterase | 1,4-dihydroxy-2-napthoyl-CoA + H2O -> Coenzyme A + 1,4-Dihydroxy-2-naphthoate + H+ | cytosol | - | k141_23_83 | -
NPHS: Naphthoate synthase | O-Succinylbenzoyl-CoA -> Coenzyme A + 1,4-Dihydroxy-2-naphthoate | cytosol | 4.1.3.36 | k141_23_87 | -
TDP: Thiamin pyrophosphatase | H2O + Thiamine diphosphate -> H+ + Phosphate + Thiamin monophosphate | cytosol | 3.6.1.-, 3.6.1.15 | k141_45_50 | -
AOXSr: 8-amino-7-oxononanoate synthase | L-Alanine + H+ + Pimeloyl-CoA <-> 8-Amino-7-oxononanoate + CO2 + Coenzyme A | cytosol | 2.3.1.47 | k141_23_314 or k141_50_135 or k141_87_3 | -
AMAOTr: Adenosylmethionine-8-amino-7-oxononanoate transaminase | 8-Amino-7-oxononanoate + S-Adenosyl-L-methionine <-> S-Adenosyl-4-methylthio-2-oxobutanoate + 7,8-Diaminononanoate | cytosol | 2.6.1.62 | k141_23_315 | -
DBTS: Dethiobiotin synthase | ATP + CO2 + 7,8-Diaminononanoate -> ADP + Dethiobiotin + 3 H+ + Phosphate | cytosol | 6.3.3.3 | k141_23_312 | -
BTS2: Biotin synthase (ala-L producing) | L-Cysteine + Dethiobiotin <-> L-Alanine + Biotin + 2 H+ | cytosol | - | k141_23_315 | -
BTS3r: Biotin synthase | Dethiobiotin + 2 Sulfur <-> Biotin + Hydrogen sulfide | cytosol | 2.8.1.6 | k141_23_315 | -
BTS4: Biotin synthase | S-Adenosyl-L-methionine + Dethiobiotin + Sulfur -> Biotin + 5'-Deoxyadenosine + H+ + L-Methionine | cytosol | 2.8.1.6 | k141_23_315 | -
5DOAN: 5'-deoxyadenosine nuclosidase | 5'-Deoxyadenosine + H2O -> 5'-deoxyribose + Adenine | cytosol | - | - | -
DTBTST | 2 S-Adenosyl-L-methionine + Dethiobiotin + Sulfur -> Biotin + 2 5'-Deoxyadenosine + 2 L-Methionine | cytosol | - | k141_23_315 | -
GLUTRS: Glutamyl-tRNA synthetase | ATP + L-Glutamate + TRNA (Glu) -> AMP + L-Glutamyl-tRNA(Glu) + Diphosphate | cytosol | 6.1.1.17, 6.1.1.24 | k141_50_22 or k141_65_71 | -
GLUTRR: Glutamyl-tRNA reductase | L-Glutamyl-tRNA(Glu) + H+ + Nicotinamide adenine dinucleotide phosphate - reduced -> L-Glutamate 1-semialdehyde + Nicotinamide adenine dinucleotide phosphate + TRNA (Glu) | cytosol | 1.2.1.70 | - | -
G1SAT: Glutamate-1-semialdehyde aminotransferase | L-Glutamate 1-semialdehyde <-> 5-Amino-4-oxopentanoate | cytosol | 5.4.3.8 | - | -
PPBNGS: Porphobilinogen synthase | 2 5-Amino-4-oxopentanoate -> 2 H2O + H+ + Porphobilinogen | cytosol | 4.2.1.24 | - | -
HMBS: Hydroxymethylbilane synthase | H2O + 4 Porphobilinogen -> Hydroxymethylbilane + 4 Ammonium | cytosol | 2.5.1.61, 4.3.1.8 | - | -
UPP3S: Uroporphyrinogen-III synthase | Hydroxymethylbilane -> H2O + Uroporphyrinogen III | cytosol | 4.2.1.75 | k141_87_99 | -
UPP3MT: Uroporphyrinogen methyltransferase | 2 S-Adenosyl-L-methionine + Uroporphyrinogen III -> 2 S-Adenosyl-L-homocysteine + Dihydrosirohydrochlorin + H+ | cytosol | 2.1.1.107 | k141_87_99 | -
SHCHD2: Sirohydrochlorin dehydrogenase (NAD) | Dihydrosirohydrochlorin + Nicotinamide adenine dinucleotide -> H+ + Nicotinamide adenine dinucleotide - reduced + Sirohydrochlorin | cytosol | 1.3.1.76 | k141_87_99 | -
SHCHF: Sirohydrochlorin ferrochelatase | Fe2+ + Sirohydrochlorin -> 3 H+ + Siroheme | cytosol | 4.99.1.4 | k141_87_99 | -
UPPDC1: Uroporphyrinogen decarboxylase (uroporphyrinogen III) | 4 H+ + Uroporphyrinogen III -> 4 CO2 + Coproporphyrinogen III | cytosol | 4.1.1.37 | - | -
CPPPGO: Coproporphyrinogen oxidase (O2 required) | Coproporphyrinogen III + 2 H+ + O2 -> 2 CO2 + 2 H2O + Protoporphyrinogen IX | cytosol | 1.3.3.3 | k141_74_357 or k141_75_18 | -
PPPGO: Protoporphyrinogen oxidase (aerobic) | 1.5 O2 + Protoporphyrinogen IX -> 3 H2O + Protoporphyrin | cytosol | 1.3.3.4 | k141_29_268 | -
FCLT: Ferrochelatase | Fe2+ + Protoporphyrin -> 2 H+ + Protoheme | cytosol | 4.99.1.1 | k141_15_87 | -
CPPPGO2: Oxygen Independent coproporphyrinogen-III oxidase | 2 S-Adenosyl-L-methionine + Coproporphyrinogen III -> 2 CO2 + 2 5'-Deoxyadenosine + 2 L-Methionine + Protoporphyrinogen IX | cytosol | 1.3.98.3, 1.3.99.22 | k141_20_9 or k141_74_357 or k141_75_18 | -
OHPBAT: O-Phospho-4-hydroxy-L-threonine:2-oxoglutarate aminotransferase | L-Glutamate + 2-Oxo-3-hydroxy-4-phosphobutanoate <-> 2-Oxoglutarate + O-Phospho-4-hydroxy-L-threonine | cytosol | 2.6.1.52 | k141_41_32 | -
SEPHCHCS: 2-succinyl-5-enolpyruvyl-6-hydroxy-3-cyclohexene-1-carboxylate synthase | 2-Oxoglutarate + H+ + Isochorismate -> 2-succinyl-5-enolpyruvyl-6-hydroxy-3-cyclohexene-1-carboxylate + CO2 | cytosol | 2.2.1.9 | k141_23_85 | -
SHCHCS3: 2-succinyl-6-hydroxy-2,4-cyclohexadiene 1-carboxylate synthase | 2-succinyl-5-enolpyruvyl-6-hydroxy-3-cyclohexene-1-carboxylate -> 2-Succinyl-6-hydroxy-2,4-cyclohexadiene-1-carboxylate + Pyruvate | cytosol | 4.2.99.20 | k141_23_85 | -
4HTHRS: 4-Hydroxy-L-threonine synthase | H2O + O-Phospho-4-hydroxy-L-threonine -> 4-Hydroxy-L-threonine + Phosphate | cytosol | 4.2.3.1 | k141_29_170 | -
4HTHRK: 4-Hydroxy-L-threonine kinase | 4-Hydroxy-L-threonine + ATP -> ADP + H+ + O-Phospho-4-hydroxy-L-threonine | cytosol | 2.7.1 | - | -
ADOCBIK: Adenosyl cobinamide kinase | Adenosyl cobinamide + ATP -> Adenosyl cobinamide phosphate + ADP + H+ | cytosol | 2.7.1.156 | k141_87_65 | -
AMMQT8_2: S-adenosylmethione:2-demethylmenaquinone methyltransferase | 2-Demethylmenaquinone 8 + S-Adenosyl-L-methionine -> S-Adenosyl-L-homocysteine + H+ + Menaquinone 8 | cytosol | - | k141_76_20 | -
ASPO4: L-aspartate oxidase | L-Aspartate + Menaquinone 8 -> H+ + Iminoaspartate + Menaquinol 8 | cytosol | - | k141_45_62 | -
QULNS: Quinolinate synthase | Dihydroxyacetone phosphate + Iminoaspartate -> 2 H2O + Phosphate + Quinolinate | cytosol | 2.5.1.72 | k141_45_51 | -
NNDPR: Nicotinate-nucleotide diphosphorylase (carboxylating) | 2 H+ + 5-Phospho-alpha-D-ribose 1-diphosphate + Quinolinate -> CO2 + Nicotinate D-ribonucleotide + Diphosphate | cytosol | 2.4.2.19 | k141_23_188 | -
AMPMS2: 4-amino-2-methyl-5-phosphomethylpyrimidine synthetase | 5-amino-1-(5-phospho-D-ribosyl)imidazole + H2O + Nicotinamide adenine dinucleotide -> 4-Amino-2-methyl-5-phosphomethylpyrimidine + 2 Formate + 3 H+ + Nicotinamide adenine dinucleotide - reduced | cytosol | - | k141_6_13 | -
PMPK: Phosphomethylpyrimidine kinase | 4-Amino-2-methyl-5-phosphomethylpyrimidine + ATP -> 2-Methyl-4-amino-5-hydroxymethylpyrimidine diphosphate + ADP | cytosol | 2.7.4.7 | k141_15_124 or k141_74_111 | -
ASP1DC: Aspartate 1-decarboxylase | L-Aspartate + H+ -> Beta-Alanine + CO2 | cytosol | 4.1.1.11, 4.1.1.15 | k141_88_266 or k141_89_52 | -
PANTS: Pantothenate synthase | Beta-Alanine + ATP + (R)-Pantoate -> AMP + H+ + (R)-Pantothenate + Diphosphate | cytosol | 6.3.2.1 | k141_89_51 | -
PNTK: Pantothenate kinase | ATP + (R)-Pantothenate -> D-4'-Phosphopantothenate + ADP + H+ | cytosol | 2.7.1.33 | - | -
PPNCL2: Phosphopantothenate-cysteine ligase | D-4'-Phosphopantothenate + CTP + L-Cysteine -> N-((R)-4-Phosphopantothenoyl)-L-cysteine + CMP + H+ + Diphosphate | cytosol | 6.3.2.5 | k141_50_126 | -
PPCDC: Phosphopantothenoylcysteine decarboxylase | N-((R)-4-Phosphopantothenoyl)-L-cysteine + H+ -> CO2 + Pantetheine 4'-phosphate | cytosol | 4.1.1.36 | k141_50_126 | -
PTPATi: Pantetheine-phosphate adenylyltransferase | ATP + H+ + Pantetheine 4'-phosphate -> Dephospho-CoA + Diphosphate | cytosol | 2.7.7.3 | k141_45_12 | -
DPCOAK: Dephospho-CoA kinase | ATP + Dephospho-CoA -> ADP + Coenzyme A + H+ | cytosol | 2.7.1.24 | k141_23_9 | -
ASPO3: L-aspartate oxidase | L-Aspartate + Ubiquinone-8 -> H+ + Iminoaspartate + Ubiquinol-8 | cytosol | - | k141_45_62 | -
ASPO5: L-aspartate oxidase | L-Aspartate + Fumarate -> H+ + Iminoaspartate + Succinate | cytosol | 1.5.99 | k141_45_62 | -
ASPO6: L-aspartate oxidase | L-Aspartate + O2 -> Hydrogen peroxide + H+ + Iminoaspartate | cytosol | 1.4.3.16 | k141_45_62 | -
CHCOAL: 6-carboxyhexanoate-CoA ligase | ATP + Coenzyme A + Pimelate -> AMP + Pimeloyl-CoA + Diphosphate | cytosol | 6.2.1.14 | - | -
DB4PS: 3,4-Dihydroxy-2-butanone-4-phosphate synthase | D-Ribulose 5-phosphate -> 3,4-dihydroxy-2-butanone 4-phosphate + Formate | cytosol | 4.1.99.12 | k141_29_186 or k141_72_59 | -
RBFSa: Riboflavin synthase | 4-(1-D-Ribitylamino)-5-aminouracil + 3,4-dihydroxy-2-butanone 4-phosphate -> 6,7-Dimethyl-8-(1-D-ribityl)lumazine + 2 H2O + Phosphate | cytosol | 2.5.1.78, 2.5.1.9 | k141_50_15 or k141_89_4 or (k141_50_15 and k141_89_4) | -
RBFSb: Riboflavin synthase | 2 6,7-Dimethyl-8-(1-D-ribityl)lumazine -> 4-(1-D-Ribitylamino)-5-aminouracil + Riboflavin C17H20N4O6 | cytosol | 2.5.1.9 | k141_50_15 or k141_89_4 or (k141_50_15 and k141_89_4) | -
RBFK: Riboflavin kinase | ATP + Riboflavin C17H20N4O6 -> ADP + FMN C17H19N4O9P + H+ | cytosol | 2.7.1.26 | k141_46_15 | -
FMNAT: FMN adenylyltransferase | ATP + FMN C17H19N4O9P + H+ -> Flavin adenine dinucleotide oxidized + Diphosphate | cytosol | 2.7.7.2 | k141_46_15 | -
FMNRx2: FMN reductase | FMN C17H19N4O9P + H+ + Nicotinamide adenine dinucleotide phosphate - reduced -> Reduced FMN + Nicotinamide adenine dinucleotide phosphate | cytosol | 1.5.1.-, 1.5.1.38, 1.5.1.39 | k141_5_2 or k141_6_136 | -
DXYLK: 1-Deoxy-D-xylulose kinase | ATP + 1-deoxy-D-xylulose -> ADP + 1-deoxy-D-xylulose 5-phosphate + H+ | cytosol | 2.7.1 | k141_15_127 | -
E4PD: Erythrose 4-phosphate dehydrogenase | D-Erythrose 4-phosphate + H2O + Nicotinamide adenine dinucleotide <-> 4-Phospho-D-erythronate + 2 H+ + Nicotinamide adenine dinucleotide - reduced | cytosol | 1.2.1.72 | k141_89_14 | -
PERD: Erythronate 4-phosphate (4per) dehydrogenase | 4-Phospho-D-erythronate + Nicotinamide adenine dinucleotide <-> H+ + Nicotinamide adenine dinucleotide - reduced + 2-Oxo-3-hydroxy-4-phosphobutanoate | cytosol | 1.1.1.290 | k141_23_178 or k141_88_59 | -
GDPDPK: GDP diphosphokinase | ATP + GDP -> AMP + H+ + Guanosine 3',5'-bis(diphosphate) | cytosol | 2.7.6.5 | k141_15_40 or k141_29_36 | -
PPGPPDP: Guanosine-3',5'-bis(diphosphate) 3'-diphosphatase | H2O + Guanosine 3',5'-bis(diphosphate) -> GDP + Diphosphate | cytosol | 3.1.7.2 | k141_29_36 or k141_89_88 | -
GTHOr: Glutathione oxidoreductase | Oxidized glutathione + H+ + Nicotinamide adenine dinucleotide phosphate - reduced <-> 2 Reduced glutathione + Nicotinamide adenine dinucleotide phosphate | cytosol | 1.8.1.7 | k141_23_209 or k141_29_202 | -
GTHRDHpp: Glutathione hydralase (periplasmic) | Reduced glutathione + H2O -> Cys Gly + L-Glutamate | periplasm | 3.4.19.13 | - | -
GTPCI: GTP cyclohydrolase I | GTP + H2O -> 2-Amino-4-hydroxy-6-(erythro-1,2,3-trihydroxypropyl)dihydropteridine triphosphate + Formate + H+ | cytosol | 3.5.4.16 | k141_40_27 | -
DNTPPA: Dihydroneopterin triphosphate pyrophosphatase | 2-Amino-4-hydroxy-6-(erythro-1,2,3-trihydroxypropyl)dihydropteridine triphosphate + H2O -> Dihydroneopterin monophosphate + H+ + Diphosphate | cytosol | 3.6.1.67 | k141_39_62 or k141_41_46 or k141_5_35 | -
DNMPPA: Dihydroneopterin monophosphate dephosphorylase | Dihydroneopterin monophosphate + H2O -> Dihydroneopterin + Phosphate | cytosol | 3.6.1.- | k141_41_46 or k141_5_35 | -
DHNPA2r: Dihydroneopterin aldolase reversible | Dihydroneopterin <-> 6-hydroxymethyl dihydropterin + Glycolaldehyde | cytosol | 4.1.2.25 | k141_71_97 or k141_74_339 | -
HPPK2: 6-hydroxymethyl-dihydropterin pyrophosphokinase | 6-hydroxymethyl dihydropterin + ATP -> 6-hydroxymethyl-dihydropterin pyrophosphate + AMP + H+ | cytosol | 2.7.6.3 | k141_45_86 or k141_88_269 | -
GTPCII2: GTP cyclohydrolase II (25drapp) | GTP + 3 H2O -> 2,5-Diamino-6-(ribosylamino)-4-(3H)-pyrimidinone 5'-phosphate + Formate + 2 H+ + Diphosphate | cytosol | 3.5.4.25 | k141_29_186 | -
DHPPDA2: Diaminohydroxyphosphoribosylaminopryrimidine deaminase (25drapp) | 2,5-Diamino-6-(ribosylamino)-4-(3H)-pyrimidinone 5'-phosphate + H2O + H+ -> 5-Amino-6-(5'-phosphoribosylamino)uracil + Ammonium | cytosol | 3.5.4.26 | k141_29_269 | -
APRAUR: 5-amino-6-(5-phosphoribosylamino)uracil reductase | 5-Amino-6-(5'-phosphoribosylamino)uracil + H+ + Nicotinamide adenine dinucleotide phosphate - reduced -> 5-Amino-6-(5'-phosphoribitylamino)uracil + Nicotinamide adenine dinucleotide phosphate | cytosol | 1.1.1.193 | k141_29_269 | -
PMDPHT: Pyrimidine phosphatase | 5-Amino-6-(5'-phosphoribitylamino)uracil + H2O -> 4-(1-D-Ribitylamino)-5-aminouracil + Phosphate | cytosol | 3.1.3.-, 3.1.3.104 | k141_89_36 or (k141_50_15 and k141_89_4) | -
GTPDPK: GTP diphosphokinase | ATP + GTP -> AMP + Guanosine 3'-diphosphate 5'-triphosphate + H+ | cytosol | 2.7.6.5 | k141_15_40 or k141_29_36 | -
GDPTPDP: Guanosine 3'-diphosphate 5'-triphosphate 3'-diphosphatase | Guanosine 3'-diphosphate 5'-triphosphate + H2O -> GTP + Diphosphate | cytosol | 3.1.7.2 | k141_29_36 or k141_89_88 | -
HETZK: Hydroxyethylthiazole kinase | 4-Methyl-5-(2-hydroxyethyl)-thiazole + ATP -> 4-Methyl-5-(2-phosphoethyl)-thiazole + ADP + H+ | cytosol | 2.7.1.50 | k141_40_36 or k141_59_19 or k141_6_11 | -
HMPK1: Hydroxymethylpyrimidine kinase (ATP) | 4-Amino-5-hydroxymethyl-2-methylpyrimidine + ATP -> 4-Amino-2-methyl-5-phosphomethylpyrimidine + ADP + H+ | cytosol | 2.7.1.49 | k141_15_124 | -
ICHORS: Isochorismate synthase | Chorismate <-> Isochorismate | cytosol | 5.4.4.2 | k141_23_84 or k141_23_85 | -
LIPATPT: Lipoate-ATP adenylate transferase | ATP + Lipoate + H+ -> Lipoyl-AMP + Diphosphate | cytosol | 2.7.7.63, 6.3.1.20 | k141_23_330 | -
LIPAMPL: Lipoyl-adenylate protein ligase | Lipoyl-AMP -> AMP + Lipoate (protein bound) | cytosol | - | k141_23_330 | -
LTHRK: L threonine kinase | ATP + L-Threonine -> ADP + H+ + L-Threonine O-3-phosphate | cytosol | 2.7.1.177 | - | -
THRPDC: L threonine phosphate decarboxylase | H+ + L-Threonine O-3-phosphate -> D-1-Aminopropan-2-ol O-phosphate + CO2 | cytosol | 4.1.1.81 | k141_87_70 | -
MOHMT: 3-methyl-2-oxobutanoate hydroxymethyltransferase | 3-Methyl-2-oxobutanoate + H2O + 5,10-Methylenetetrahydrofolate -> 2-Dehydropantoate + 5,6,7,8-Tetrahydrofolate | cytosol | 2.1.2.11 | k141_15_37 | -
DPR: 2-dehydropantoate 2-reductase | 2-Dehydropantoate + H+ + Nicotinamide adenine dinucleotide phosphate - reduced -> Nicotinamide adenine dinucleotide phosphate + (R)-Pantoate | cytosol | 1.1.1.169 | k141_74_268 | -
NADDP: NAD diphosphatase | H2O + Nicotinamide adenine dinucleotide -> AMP + 2 H+ + NMN | cytosol | 3.6.1.22, 3.6.1.9 | k141_15_130 or k141_23_207 or k141_87_30 | -
NMNAT: Nicotinamide-nucleotide adenylyltransferase | ATP + H+ + NMN -> Nicotinamide adenine dinucleotide + Diphosphate | cytosol | 2.7.7.1, 2.7.7.18 | k141_74_221 | -
NMNDA: Nicotinamide-nucleotide amidase | H2O + NMN -> Ammonium + Nicotinate D-ribonucleotide | cytosol | 3.5.1.42 | k141_87_57 | -
NADK: NAD kinase | ATP + Nicotinamide adenine dinucleotide -> ADP + H+ + Nicotinamide adenine dinucleotide phosphate | cytosol | 2.7.1.23 | k141_40_41 | -
NADN: NAD nucleosidase | H2O + Nicotinamide adenine dinucleotide -> ADPribose + H+ + Nicotinamide | cytosol | 3.2.2.5, 3.2.2.6, 3.5.1.- | - | -
NADS1: NAD synthase (nh3) | ATP + Deamino-NAD+ + Ammonium -> AMP + H+ + Nicotinamide adenine dinucleotide + Diphosphate | cytosol | 6.3.1.5, 6.3.5.1 | k141_71_159 | -
NAMNPP: Nicotinic acid mononucleotide pyrophosphorylase | ATP + H2O + Nicotinate + 5-Phospho-alpha-D-ribose 1-diphosphate -> ADP + Nicotinate D-ribonucleotide + Phosphate + Diphosphate | cytosol | 6.3.4.21 | k141_74_52 | -
RNMK: Ribosylnicotinamide kinase | ATP + N Ribosylnicotinamide -> ADP + H+ + NMN | cytosol | 2.7.1.22 | - | -
TYRL: Tyrosine lyase | S-Adenosyl-L-methionine + Nicotinamide adenine dinucleotide phosphate - reduced + L-Tyrosine -> P-Cresol + 5'-Deoxyadenosine + Dehydroglycine + H+ + L-Methionine + Nicotinamide adenine dinucleotide phosphate | cytosol | 4.1.99.19 | k141_6_12 | -

Genes: k141_29_170, k141_15_106, k141_6_120, k141_6_121, k141_87_65, k141_15_76, k141_23_315, k141_76_20, k141_6_13, k141_23_314, k141_50_135, k141_87_3, k141_29_269, k141_88_266, k141_89_52, k141_45_62, k141_6_47, k141_74_357, k141_75_18, k141_20_9, k141_29_186, k141_72_59, k141_23_312, k141_38_13, k141_74_245, k141_74_246, k141_50_121, k141_74_223, k141_23_87, k141_23_83, k141_71_97, k141_74_339, k141_88_269, k141_74_255, k141_79_17, k141_74_258, k141_89_83, k141_41_46, k141_5_35, k141_39_62, k141_23_9, k141_74_268, k141_74_210, k141_53_20, k141_77_128, k141_15_127, k141_89_14, k141_15_87, k141_46_15, k141_5_2, k141_6_136, k141_15_40, k141_29_36, k141_89_88, k141_50_22, k141_65_71, k141_29_271, k141_23_209, k141_29_202, k141_40_27, k141_40_36, k141_59_19, k141_6_11, k141_15_124, k141_45_86, k141_23_84, k141_23_85, k141_23_330, k141_46_34, k141_77_12, k141_40_35, k141_15_37, k141_15_130, k141_23_207, k141_87_30, k141_40_41, k141_71_159, k141_74_52, k141_74_221, k141_87_57, k141_23_188, k141_41_32, k141_89_51, k141_23_174, k141_40_40, k141_89_118, k141_88_39, k141_23_178, k141_88_59, k141_89_36, k141_50_15, k141_89_4, k141_74_111, k141_50_126, k141_29_268, k141_45_12, k141_45_51, k141_87_99, k141_46_119, k141_45_50, k141_87_70, k141_6_12, k141_6_16, k141_88_107, k141_6_15, k141_6_10, k141_74_5